biotin biosynthesis from 8-amino-7-oxononanoate II in Pseudomonas putida KT2440
Subsystem of RA7 (SystemsBioinformatics/pub-data), a genome-scale metabolic model of Pseudomonas putida KT2440. It holds 3 reactions and 3 genes.

reaction | equation | compartment | EC | gene rule | PMID
lysine--8-amino-7-oxononanoate transaminase;lysine-8-amino-7-oxononanoate aminotransferase | 8-amino-7-oxononanoate + L-lysine <=> (S)-2-amino-6-oxohexanoate + 7,8-diaminopelargonate | system | 2.6.1.105 | PP_4984 | -
dethiobiotin synthetase | ATP + CO2 + 7,8-diaminopelargonate => ADP + dethiobiotin + 3 H+ + phosphate | system | 6.3.3.3 | PP_0366 | -
biotin synthase | dethiobiotin + 2 Reduced-2Fe-2S-Ferredoxins + 2 S-adenosyl-L-methionine + S-sulfanyl-[sulfur acceptor] => biotin + 2 5'-deoxyadenosine + 2 L-methionine + 2 Oxidized-2Fe-2S-Ferredoxins + Unsulfurated-Sulfur-Acceptors | system | 2.8.1.6 | PP_0362 | -